Purine synthesis in Streptococcus pneumoniae CDC3059 06
Subsystem of AGORA2 Streptococcus pneumoniae CDC3059 06, a genome-scale metabolic model of Streptococcus pneumoniae CDC3059 06, version 2.01. It holds 11 reactions and 10 genes.

reaction | equation | compartment | EC | gene rule | PMID
ADSL1r: adenylsuccinate lyase | N6-(1,2-Dicarboxyethyl)-AMP <=> AMP + Fumarate | cytosol | 4.3.2.2 | SP305906_RS09225 | -
ADSL2r: adenylosuccinate lyase | (S)-2-[5-Amino-1-(5-phospho-D-ribosyl)imidazole-4-carboxamido]succinate <=> 5-Amino-1-(5-Phospho-D-ribosyl)imidazole-4-carboxamide + Fumarate | cytosol | 4.3.2.2 | SP305906_RS09225 | -
AICART: Phosphoribosylaminoimidazolecarboxamide Formyltransferase | 10-Formyltetrahydrofolate + 5-Amino-1-(5-Phospho-D-ribosyl)imidazole-4-carboxamide <=> 5-Formamido-1-(5-phospho-D-ribosyl)imidazole-4-carboxamide + 5,6,7,8-Tetrahydrofolate | cytosol | 2.1.2.3 | 453365.4.1133_12.peg | -
IMPC: IMP Cyclohydrolase | H2O + IMP <=> 5-Formamido-1-(5-phospho-D-ribosyl)imidazole-4-carboxamide | cytosol | 2.1.2.3, 3.5.4.10 | 453365.4.1133_12.peg | -
GLUPRT: Glutamine Phosphoribosyldiphosphate Amidotransferase | L-glutamine + H2O + 5-Phospho-alpha-D-ribose 1-diphosphate => L-glutamate + Diphosphate + 5-Phospho-beta-D-ribosylamine | cytosol | 2.4.2.14 | 453365.4.1129.peg | -
PRAGS: phosphoribosylglycinamide synthetase | ATP + Glycine + 5-Phospho-beta-D-ribosylamine => ADP + N1-(5-Phospho-D-ribosyl)glycinamide + H+ + phosphate | cytosol | 6.3.4.13 | 453365.4.1134.peg | -
GARFTi: phosphoribosylglycinamide formyltransferase, irreversible | 10-Formyltetrahydrofolate + N1-(5-Phospho-D-ribosyl)glycinamide => N2-Formyl-N1-(5-phospho-D-ribosyl)glycinamide + H+ + 5,6,7,8-Tetrahydrofolate | cytosol | 2.1.2.2 | 453365.4.1131_3.peg | -
PRFGS: Phosphoribosylformylglycinamidine Synthase | ATP + N2-Formyl-N1-(5-phospho-D-ribosyl)glycinamide + L-glutamine + H2O => ADP + 2-(Formamido)-N1-(5-phospho-D-ribosyl)acetamidine + L-glutamate + H+ + phosphate | cytosol | 6.3.5.3 | 453365.4.1128_5_6.peg or 453365.4.1128_5_6.peg | -
PRAIS: phosphoribosylaminoimidazole synthase | ATP + 2-(Formamido)-N1-(5-phospho-D-ribosyl)acetamidine => ADP + 5-amino-1-(5-phospho-D-ribosyl)imidazole + 2 H+ + phosphate | cytosol | 6.3.3.1 | 453365.4.1130_8.peg | -
AIRC4: Phosphoribosylaminoimidazole carboxylase | 5-amino-1-(5-phospho-D-ribosyl)imidazole + ATP + Bicarbonate => 5-amino-1-(5-phospho-D-ribosyl)imidazole-4-carboxylate + ADP + H+ + phosphate | cytosol | 4.1.1.21 | 453365.4.1136_22.peg or 453365.4.1137_9.peg | -
PRASCSi: phosphoribosylaminoimidazolesuccinocarboxamide synthase | 5-amino-1-(5-phospho-D-ribosyl)imidazole-4-carboxylate + L-aspartate + ATP => (S)-2-[5-Amino-1-(5-phospho-D-ribosyl)imidazole-4-carboxamido]succinate + ADP + H+ + phosphate | cytosol | 6.3.2.6 | 453365.4.1127_10.peg | -